One subsystem of AGORA2 Lactobacillus rhamnosus ATCC 8530, a genome-scale metabolic model of Lactobacillus rhamnosus ATCC 8530, version 2.01: 5 reactions and 10 genes.
Reactions are grouped by the subsystem they have in other AGORA2 strains.

reaction | equation | compartment | EC | gene rule | PMID
Ferroxidase | 4 Fe2+ + 4 H+ + O2 => 4 Fe3+ + 2 H2O | cytoplasm | 1.16.3.1 | LRHK_RS00380 or LRHK_RS11820 | -
GTP diphosphokinase | ATP + GTP => AMP + Guanosine 3-diphosphate 5-triphosphate + H+ | cytoplasm | 2.7.6.5 | LRHK_RS06970 or LRHK_RS04050 or EL173_RS08025 or yjbM | -
Riboflavin Kinase | ATP + Riboflavin => ADP + FMN + H+ | cytoplasm | 2.7.1.26 | 1088720.3.1518_17_19.peg | -
FMN Adenylyltransferase | ATP + FMN + H+ => FAD + Diphosphate | cytoplasm | 2.7.7.2 | 1088720.3.1518_17_19.peg | -
FMN reductase | FMN + H+ + NADH => Reduced FMN + NAD+ | cytoplasm | 1.5.1.29 | WP_005691088.1 or EL173_RS06100 or WP_005691086.1 | -

Subsystem: Vitamin B2 metabolism